AGORA 1.03 Anaerococcus hydrogenalis DSM 7454: Galactose metabolism
Organism: Anaerococcus hydrogenalis DSM 7454
4 reactions and 2 genes.

reaction | equation | compartment | EC | gene rule | PMID
LACZ: b-galactosidase | H2O + Lactose -> D-Galactose + D-glucose | cytosol | 3.2.1.108, 3.2.1.23 | - | -
GALK: Galactokinase | ATP + D-Galactose -> ADP + (2R,3R,4S,5R,6R)-3,4,5-trihydroxy-6-(hydroxymethyl)oxan-2-yl phosphate + H+ | cytosol | - | - | -
UGLT: UDPglucose-Hexose-1-Phosphate Uridylyltransferase | (2R,3R,4S,5R,6R)-3,4,5-trihydroxy-6-(hydroxymethyl)oxan-2-yl phosphate + UDPglucose <-> D-Glucose 1-phosphate + UDP-D-galactose(2-) | cytosol | 2.7.7.12 | - | -
UDPG4E: UDPglucose 4-Epimerase | UDPglucose <-> UDP-D-galactose(2-) | cytosol | 5.1.3.2 | 561177.4.peg.1885 and 561177.4.peg.1886 | -